B_wexlerae (DriesClose/Validation-PaRMMoSaHN): (S)-propane-1,2-diol degradation
Organism: an organism or community that the file does not name
19 reactions and 9 genes.

1. Ethanol:NAD+ oxidoreductase (rxn00543_c0), EC 1.1.1.1
   NAD + Ethanol ⇌ H+ + NADH + Acetaldehyde  (cytosol)
   Genes: KMAKEL_11665
   KEGG R00754; MetaNetX MNXR95725

2. propanoyl-CoA:phosphate propanoyltransferase (rxn00670_c0), EC 2.3.1.222
   Phosphate + Propionyl-CoA ⇌ CoA + Propionyl phosphate  (cytosol)
   Genes: KMAKEL_00480 or KMAKEL_02430
   KEGG R00921; MetaNetX MNXR102416

3. Glycerol:NAD+ oxidoreductase (rxn00763_c0), EC 1.1.1.1
   NAD + Glycerol ⇌ H+ + NADH + D-Glyceraldehyde  (cytosol)
   Genes: KMAKEL_11665 or KMAKEL_16290
   KEGG R01036; MetaNetX MNXR95709

4. Retinol:NAD+ oxidoreductase (rxn01530_c0), EC 1.1.1.1
   NAD + Retinol ⇌ H+ + NADH + Retinal  (cytosol)
   Genes: KMAKEL_11665
   KEGG R02124; MetaNetX MNXR103439

5. Propane-1,3-diol:NAD+ 1-oxidoreductase (rxn01710_c0), EC 1.1.1.1
   H+ + NADH + Propanal ⇌ NAD + Optal  (cytosol)
   Genes: KMAKEL_02405 or KMAKEL_07150 or KMAKEL_11665 or KMAKEL_13690 or KMAKEL_18440
   KEGG R02377; MetaNetX MNXR95727

6. Phenylethylalcohol:NAD+ oxidoreductase (rxn01902_c0), EC 1.1.1.1
   NAD + 2-phenylethanol ⇌ H+ + NADH + alpha-Tolualdehyde  (cytosol)
   Genes: KMAKEL_11665
   KEGG R02611; MetaNetX MNXR95722

7. ATP:branched-chain-fatty-acid 1-phosphotransferase (rxn02812_c0), EC 2.7.2.7, 2.7.2.1, 2.7.2.15, 2.7.2.14
   H+ + ATP + Isobutyrate ⇌ ADP + 2-Methylpropionyl phosphate  (cytosol)
   Genes: KMAKEL_00475
   KEGG R04002; MetaNetX MNXR108581

8. 4-Hydroxyphenylethanol:NAD+ oxidoreductase (rxn02996_c0), EC 1.1.1.1
   NAD + Tyrosol ⇌ H+ + NADH + 4-Hydroxyphenylacetaldehyde  (cytosol)
   Genes: KMAKEL_11665
   KEGG R04304; MetaNetX MNXR108795

9. rxn03282 (rxn03282_c0), EC 1.1.1.1
   NAD + 5beta-Cholestane-3alpha,7alpha,26-triol ⇌ H+ + NADH + 3alpha,7alpha-Dihydroxy-5beta-cholestan-26-al  (cytosol)
   Genes: KMAKEL_11665
   KEGG R04805; MetaNetX MNXR109129

10. 3,4-Dihydroxyphenylethyleneglycol:NAD+ oxidoreductase (rxn03333_c0), EC 1.1.1.1
   NAD + 3,4-Dihydroxyphenylethyleneglycol ⇌ H+ + NADH + 3,4-Dihydroxymandelaldehyde  (cytosol)
   Genes: KMAKEL_11665
   KEGG R04880; MetaNetX MNXR94833

11. 3-Methylbutanol:NAD(P) oxidoreductase (rxn03955_c0), EC 1.1.1.1
   NAD + Isoamyl alcohol ⇌ H+ + NADH + 3-Methylbutanal  (cytosol)
   Genes: KMAKEL_11665
   MetaNetX MNXR95720

12. 1-hydroxymethylnaphthalene:NAD+ oxidoreductase (rxn04726_c0), EC 1.1.1.1
   NAD + 1-Naphthalenemethanol ⇌ H+ + NADH + 1-Naphthaldehyde  (cytosol)
   Genes: KMAKEL_11665
   KEGG R06917; MetaNetX MNXR110642

13. (2-naphthyl)methanol:NAD+ oxidoreductase (rxn04736_c0), EC 1.1.1.1
   NAD + (2-Naphthyl)methanol ⇌ H+ + NADH + 2-Naphthaldehyde  (cytosol)
   Genes: KMAKEL_11665
   KEGG R06927; MetaNetX MNXR110652

14. Trichloroethanol:NAD+ oxidoreductase (rxn04908_c0), EC 1.1.1.1
   H+ + NADH + Chloral hydrate → H2O + NAD + Trichloroethanol  (cytosol)
   Genes: KMAKEL_11665
   KEGG R07105; MetaNetX MNXR110813

15. alcophosphamide:NAD+ oxidoreductase (rxn11809_c0), EC 1.1.1.1
   H+ + NADH + Aldophosphamide ⇌ NAD + Alcophosphamide  (cytosol)
   Genes: KMAKEL_11665
   KEGG R08281; MetaNetX MNXR111836

16. 2-phenyl-1,3-propanediol monocarbamate:NAD+ oxidoreductase (rxn11834_c0), EC 1.1.1.1
   NAD + 2-Phenyl-1,3-propanediol monocarbamate ⇌ H+ + NADH + 3-Carbamoyl-2-phenylpropionaldehyde  (cytosol)
   Genes: KMAKEL_11665
   KEGG R08306; MetaNetX MNXR111858

17. 4-hydroxy-5-phenyltetrahydro-1,3-oxazin-2-one:NAD+ oxidoreductase (rxn11838_c0), EC 1.1.1.1
   NAD + 4-Hydroxy-5-phenyltetrahydro-1,3-oxazin-2-one ⇌ H+ + NADH + 5-Phenyl-1,3-oxazinane-2,4-dione  (cytosol)
   Genes: KMAKEL_11665
   KEGG R08310; MetaNetX MNXR111862

18. trans-3-Chloro-2-propene-1-ol:NAD+ oxidoreductase (rxn14054_c0), EC 1.1.1.1
   NAD + trans-3-Chloro-2-propene-1-ol ⇌ H+ + NADH + 3-Chloroallyl aldehyde  (cytosol)
   Genes: KMAKEL_11665
   KEGG R05233; MetaNetX MNXR109409

19. cis-3-Chloro-2-propene-1-ol:NAD+ oxidoreductase (rxn14089_c0), EC 1.1.1.1
   NAD + cis-3-Chloro-2-propene-1-ol ⇌ H+ + NADH + cis-3-Chloroallyl aldehyde  (cytosol)
   Genes: KMAKEL_11665
   KEGG R05234; MetaNetX MNXR109410